Selenocompound metabolism in Klebsiella pneumoniae subsp. pneumoniae (strain HS11286)
Subsystem of Path2Models BMID000000141062, a genome-scale metabolic model of Klebsiella pneumoniae subsp. pneumoniae (strain HS11286). It holds 14 reactions and 17 genes.
The model assigns no subsystems; reactions are grouped by the KEGG pathway of their KEGG reaction, so a group may be only a fragment of its pathway. Arrows are two-way because the pipeline did not curate directions.

1. Hydrogen selenide:NADP+ oxidoreductase, EC 1.8.1.2, 1.8.1.9
   2 H(+) + 3 H2O + 3 NADP(+) + hydrogen selenide ⇌ 5 H(+) + selenous acid + 3 NADPH  (intracellular)
   Genes: KPHS_17980

2. selenite:reduced acceptor oxidoreductase, EC 1.97.1.9
   selenic acid + AH2 ⇌ selenous acid + H2O + an oxidized electron acceptor  (intracellular)
   Genes: KPHS_24920

3. L-selenocysteine selenide-lyase (L-alanine-forming), EC 4.4.1.16
   H(+) + L-alanine zwitterion + an oxidized electron acceptor + hydrogen selenide ⇌ AH2 + L-selenocysteine zwitterion  (intracellular)
   Genes: KPHS_31220

4. O-phosphorylhomoserine:selenocysteine Se-(3-amino-3-carboxypropyl)transferase, EC 2.5.1.-, 2.5.1.48
   H(+) + O-phosphonato-L-homoserine(2-) + L-selenocysteine zwitterion ⇌ H(+) + L-selenocystathionine + phosphate  (intracellular)
   Genes: KPHS_00860

5. O4-succinyl-L-homoserine:L-selenocysteine Se-(3-amino-3-carboxypropyl)transferase, EC 2.5.1.48
   H(+) + L-selenocystathionine + succinate(2-) ⇌ L-selenocysteine zwitterion + O-succinyl-L-homoserinate(1-)  (intracellular)
   Genes: KPHS_00860

6. Selenocystathionine L-homocysteine-lyase (deaminating), EC 4.4.1.8
   2 H(+) + NH4(+) + pyruvate + selenohomocysteine ⇌ 2 H(+) + L-selenocystathionine + H2O  (intracellular)
   Genes: KPHS_24150 or KPHS_45550

7. ATP:selenide, water phosphotransferase, EC 2.7.9.3
   H2O + ATP + hydrogen selenide ⇌ H(+) + selenophosphate + AMP + phosphate  (intracellular)
   Genes: KPHS_21010

8. selenophosphate:L-seryl-tRNASec selenium transferase, EC 2.9.1.1
   H(+) + phosphate + L-selenocysteinyl-tRNA(Sec) ⇌ selenophosphate + L-seryl-tRNA(Sec)  (intracellular)
   Genes: KPHS_04840 or KPHS_50980

9. ATP:selenate adenylyltransferase, EC 2.7.7.4
   2 H(+) + selenic acid + ATP ⇌ 2 H(+) + diphosphate(3-) + adenosine 5'-phosphoselenate  (intracellular)
   Genes: KPHS_41880 or KPHS_41890

10. Selenomethionine:tRNAMet ligase (AMP-forming), EC 6.1.1.10
   diphosphate(3-) + AMP + Sem-tRNA(Met) ⇌ L-selenomethionine + ATP + tRNA(Met)  (intracellular)
   Genes: KPHS_36230

11. Selenomethionine methanethiol-lyase (deaminating), EC 4.4.1.1, 4.4.1.11
   NH4(+) + 2-oxobutanoate + methylselenol ⇌ L-selenomethionine + H2O  (intracellular)
   Genes: KPHS_45370

12. 5-methyltetrahydropteroyltri-L-glutamate:L-selenohomocysteine Se-methyltransferase, EC 2.1.1.13, 2.1.1.14
   5 H(+) + L-selenomethionine + tetrahydropteroyltri-L-glutamate(4-) ⇌ 5 H(+) + selenohomocysteine + 5-methyltetrahydropteroyltri-L-glutamate(4-)  (intracellular)
   Genes: KPHS_01700 or KPHS_02330 or KPHS_25370 or KPHS_31440

13. Se-methyl-L-selenocysteine methaneselenol-lyase (deaminating; pyruvate-forming), EC 4.4.1.16
   H2O + Se-methyl-L-selenocysteine zwitterion ⇌ NH4(+) + pyruvate + methylselenol  (intracellular)
   Genes: KPHS_31220

14. methaneselenol:NADP+ oxidoreductase, EC 1.8.1.9
   2 H2O + 2 NADP(+) + methylselenol ⇌ 2 H(+) + Methylselenic acid + 2 NADPH  (intracellular)
   Genes: KPHS_17980

Genes: KPHS_17980, KPHS_21010, KPHS_36230, KPHS_24920, KPHS_45370, KPHS_00860, KPHS_31220, KPHS_41880, KPHS_41890, KPHS_04840, KPHS_50980, KPHS_24150, KPHS_45550, KPHS_01700, KPHS_02330, KPHS_25370, KPHS_31440